One subsystem of KBase model GCF_001432245.1, a genome-scale metabolic model of Staphylococcus equorum: 14 reactions and 16 genes.
The model file names no subsystems; reactions are grouped by the subsystem or pathway that their identifiers have in BiGG, VMH, KEGG or MetaCyc, so a group may be only a fragment of its pathway.

1. N-Acetylneuraminate pyruvate-lyase (N-acetyl-D-mannosamine-forming), EC 2.7.1.59, 4.1.3.3, 4.2.1.66
   Neu5Ac <=> Pyruvate + N-Acetyl-D-mannosamine  (cytosol)
   Genes: SE1039_RS11095
   KEGG R01811

2. ATP:N-acyl-D-mannosamine 6-phosphotransferase, EC 2.7.1.60
   ATP + N-Acetyl-D-mannosamine <=> ADP + H+ + N-Acetylmannosamine 6-phosphate  (cytosol)
   Genes: SE1039_RS11100
   KEGG R02705

3. N-Acetyl-D-glucosamine 6-phosphate 2-epimerase, EC 5.1.3.9
   N-Acetyl-D-glucosamine 6-phosphate <=> N-Acetylmannosamine 6-phosphate  (cytosol)
   Genes: SE1039_RS11110
   KEGG R02087

4. N-Acetyl-D-glucosamine-6-phosphate amidohydrolase, EC 3.5.1.25
   H2O + N-Acetyl-D-glucosamine 6-phosphate <=> Acetate + D-Glucosamine phosphate  (cytosol)
   Genes: SE1039_RS02680
   KEGG R02059

5. D-glucosamine-6-phosphate aminohydrolase (ketol isomerizing), EC 3.5.99.6
   H2O + D-Glucosamine phosphate => NH3 + D-fructose-6-phosphate  (cytosol)
   Genes: SE1039_RS11795
   KEGG R00765

6. D-Glucosamine 1-phosphate 1,6-phosphomutase, EC 5.4.2.10
   D-Glucosamine1-phosphate <=> D-Glucosamine phosphate  (cytosol)
   Genes: SE1039_RS04075 and SE1039_RS09405 and SE1039_RS13255
   KEGG R02060

7. UDP-N-acetylmuramate:NADP+ oxidoreductase, EC 1.1.1.158, 1.3.1.98
   NADP + UDP-MurNAc <=> NADPH + H+ + UDP-N-acetylglucosamine enolpyruvate  (cytosol)
   Genes: SE1039_RS02865
   KEGG R03192

8. Phosphoenolpyruvate:UDP-N-acetyl-D-glucosamine 1-carboxyvinyl-transferase, EC 2.5.1.7
   UDP-N-acetylglucosamine + Phosphoenolpyruvate <=> Phosphate + UDP-N-acetylglucosamine enolpyruvate  (cytosol)
   Genes: SE1039_RS09095 and SE1039_RS09215
   KEGG R00660

9. chitobiose N-acetylglucosaminohydrolase, EC 3.2.1.52
   H2O + Chitobiose => 2 N-Acetyl-D-glucosamine  (cytosol)
   Genes: SE1039_RS10930
   KEGG R00022

10. Acetyl-CoA:D-glucosamine-1-phosphate N-acetyltransferase, EC 2.3.1.157
   Acetyl-CoA + D-Glucosamine1-phosphate => CoA + H+ + N-Acetyl-D-glucosamine1-phosphate  (cytosol)
   Genes: SE1039_RS01270
   KEGG R05332

11. UTP:N-acetyl-alpha-D-glucosamine-1-phosphate uridylyltransferase, EC 2.7.7.23
   UTP + N-Acetyl-D-glucosamine1-phosphate <=> PPi + UDP-N-acetylglucosamine  (cytosol)
   Genes: SE1039_RS01270 or SE1039_RS09490
   KEGG R00416

12. UDP-N-acetyl-D-glucosamine 2-epimerase, EC 3.2.1.183, 5.1.3.14
   H2O + UDP-N-acetylglucosamine => UDP + N-Acetyl-D-mannosamine  (cytosol)
   Genes: SE1039_RS09150
   KEGG R00414

13. UDP-N-acetyl-D-glucosamine 4-epimerase, EC 5.1.3.2, 5.1.3.7
   UDP-N-acetylglucosamine <=> UDP-N-acetyl-D-galactosamine  (cytosol)
   Genes: SE1039_RS09905
   KEGG R00418

14. UDP-N-acetyl-D-glucosamine 2-epimerase, EC 5.1.3.14
   UDP-N-acetylglucosamine <=> UDP-N-acetyl-D-mannosamine  (cytosol)
   Genes: SE1039_RS09150
   KEGG R00420

Subsystem: Amino sugar and nucleotide sugar metabolism